GCF_042847175.1 (pascalaldo/bigg_models_data): Transport, ABC system
Organism: an organism or community that the file does not name
8 reactions and 3 genes.
The model file names no subsystems; reactions are grouped by the subsystem or pathway that their identifiers have in BiGG, VMH, KEGG or MetaCyc, so a group may be only a fragment of its pathway.

1. L Alaninylglutamate  LalaLglu  transport via ABC system  periplasm (ALAGLUabcpp)
   L-alanine-L-glutamate [periplasm] + ATP [cytosol] + H2O [cytosol] => L-alanine-L-glutamate [cytosol] + ADP [cytosol] + H+ [cytosol] + Phosphate [cytosol]
   Genes: CLOINNGCF_042847175_04695 or (CLOINNGCF_042847175_04695 and CLOINNGCF_042847175_04700)

2. Beta alanyl L alanine transport via ABC system  periplasm (BALAALAabcpp)
   ATP [cytosol] + Beta alanylL alanine [periplasm] + H2O [cytosol] => ADP [cytosol] + Beta alanylL alanine [cytosol] + H+ [cytosol] + Phosphate [cytosol]
   Genes: CLOINNGCF_042847175_04695 or (CLOINNGCF_042847175_04695 and CLOINNGCF_042847175_04700)

3. Beta alanyl beta alanine transport via ABC system  periplasm (BALABALAabcpp)
   ATP [cytosol] + Beta alanyl beta alanine [periplasm] + H2O [cytosol] => ADP [cytosol] + Beta alanyl beta alanine [cytosol] + H+ [cytosol] + Phosphate [cytosol]
   Genes: CLOINNGCF_042847175_04695 or (CLOINNGCF_042847175_04695 and CLOINNGCF_042847175_04700)

4. Beta alanyl L glycine transport via ABC system  periplasm (BALAGLYabcpp)
   ATP [cytosol] + Beta alanylL glycine [periplasm] + H2O [cytosol] => ADP [cytosol] + Beta alanylL glycine [cytosol] + H+ [cytosol] + Phosphate [cytosol]
   Genes: CLOINNGCF_042847175_04695 or (CLOINNGCF_042847175_04695 and CLOINNGCF_042847175_04700)

5. Beta alanyl L leucine transport via ABC system  periplasm (BALALEUabcpp)
   ATP [cytosol] + Beta alanylL leucine [periplasm] + H2O [cytosol] => ADP [cytosol] + Beta alanylL leucine [cytosol] + H+ [cytosol] + Phosphate [cytosol]
   Genes: CLOINNGCF_042847175_04695 or (CLOINNGCF_042847175_04695 and CLOINNGCF_042847175_04700)

6. Beta alanyl L alanine transport via ABC system  periplasm (BLAMDabcpp)
   ATP [cytosol] + Beta Alaninamide [periplasm] + H2O [cytosol] => ADP [cytosol] + Beta Alaninamide [cytosol] + H+ [cytosol] + Phosphate [cytosol]
   Genes: CLOINNGCF_042847175_04695 or (CLOINNGCF_042847175_04695 and CLOINNGCF_042847175_04700)

7. Carnosine transport via ABC system  periplasm (CARNabcpp)
   ATP [cytosol] + L-Carnosine [periplasm] + H2O [cytosol] => ADP [cytosol] + L-Carnosine [cytosol] + H+ [cytosol] + Phosphate [cytosol]
   Genes: CLOINNGCF_042847175_04695 or (CLOINNGCF_042847175_04695 and CLOINNGCF_042847175_04700)

8. Urea transport via ABC system (periplasm) (UREAabcpp)
   ATP [cytosol] + H2O [cytosol] + Urea [periplasm] => ADP [cytosol] + H+ [cytosol] + Phosphate [cytosol] + Urea [cytosol]
   Genes: CLOINNGCF_042847175_10420

Genes: CLOINNGCF_042847175_04695, CLOINNGCF_042847175_04700, CLOINNGCF_042847175_10420